Gut microbiome atlas model msp_0422: Arginine and proline metabolism
Organism: Romboutsia timonensis (metagenomic species pangenome msp_0422)
17 reactions.
The model file names no subsystems; reactions are grouped by the subsystem or pathway that their identifiers have in BiGG, VMH, KEGG or MetaCyc, so a group may be only a fragment of its pathway.

1. L-Arginine iminohydrolase, EC 3.5.3.6
   H2O + L-Arginine -> NH3 + Citrulline  (cytosol)

2. L-Arginine carboxy-lyase, EC 4.1.1.19
   L-Arginine + H+ -> CO2 + Agmatine  (cytosol)

3. Agmatine amidinohydrolase, EC 3.5.3.11
   H2O + Agmatine -> Urea + Putrescine  (cytosol)

4. Acetyl-CoA:alkane-alpha,omega-diamine N-acetyltransferase, EC 2.3.1.57
   Acetyl-CoA + Putrescine -> CoA + H+ + N-Acetylputrescine  (cytosol)

5. putrescine:2-oxoglutarate aminotransferase, EC 2.6.1.29, 2.6.1.82
   2-Oxoglutarate + Putrescine <-> L-Glutamate + 4-Aminobutanal  (cytosol)

6. 4-Aminobutyraldehyde:NAD+ oxidoreductase, EC 1.2.1.3
   H2O + NADP + 4-Aminobutanal -> NADPH + 2 H+ + GABA  (cytosol)

7. 4-aminobutanal:NAD+ 1-oxidoreductase, EC 1.2.1.19, 1.2.1.3
   H2O + NAD + 4-Aminobutanal -> NADH + 2 H+ + GABA  (cytosol)

8. L-Ornithine carboxy-lyase, EC 4.1.1.17
   Ornithine + H+ -> CO2 + Putrescine  (cytosol)

9. L-Proline:NAD+ 5-oxidoreductase, EC 1.5.1.2
   NAD + L-Proline <-> NADH + H+ + 1-Pyrroline-5-carboxylate  (cytosol)

10. L-Proline:NADP+ 5-oxidoreductase, EC 1.5.1.2
   NADP + L-Proline <-> NADPH + H+ + 1-Pyrroline-5-carboxylate  (cytosol)

11. Carbamoyl-phosphate:L-ornithine carbamoyltransferase, EC 2.1.3.3
   Ornithine + Carbamoylphosphate -> Phosphate + 2 H+ + Citrulline  (cytosol)

12. Creatinine iminohydrolase, EC 3.5.4.21
   H2O + H+ + Creatinine -> NH3 + N-Methylhydantoin  (cytosol)

13. 4-Guanidinobutanamide amidohydrolase, EC 3.5.1.4
   H2O + 4-Guanidinobutanamide -> NH3 + 4-Guanidinobutanoate  (cytosol)

14. trans-4-Hydroxy-L-proline:NAD+ 5-oxidoreductase, EC 1.5.1.2, 1.5.1.12
   NAD + trans-4-Hydroxy-L-proline <-> NADH + H+ + 3-Hydroxy-L-1-pyrroline-5-carboxylate  (cytosol)

15. trans-4-Hydroxy-L-proline:NADP+ 5-oxidoreductase, EC 1.5.1.2, 1.5.1.12
   NADP + trans-4-Hydroxy-L-proline <-> NADPH + H+ + 3-Hydroxy-L-1-pyrroline-5-carboxylate  (cytosol)

16. N4-Acetylaminobutanal:NAD+ oxidoreductase, EC 1.2.1.3
   H2O + NAD + N4-Acetylaminobutanal -> NADH + 2 H+ + 4-Acetamidobutanoate  (cytosol)

17. rxn05124, EC 1.4.3.-
   H2O + O2 + gamma-L-Glutamylputrescine -> NH3 + H2O2 + gamma-glutamyl-gamma-butyraldehyde  (cytosol)